new_model_v2 (LewisLabUCSD/celegans_reconciliation): TCA cycle
Organism: an organism or community that the file does not name
14 reactions and 23 genes.

1. Fumarate hydratase (FUM_m), EC 4.2.1.2
   L-Malate <-> H2O + Fumarate  (mitochondrion)
   Genes: H14A12.2
   Note: proteins: MONOMER909-2779

2. Fumarate hydratase (FUM_c), EC 4.2.1.2
   L-Malate <-> H2O + Fumarate  (cytosol)
   Genes: H14A12.2
   Note: proteins: MONOMER909-2779

3. Succinate--CoA ligase (GDP-forming) (SUCOAS1_m), EC 6.2.1.4
   Coenzyme A + GTP + Succinate <-> Phosphate + Succinyl-CoA + GDP  (mitochondrion)
   Genes: C05G5.4 and C50F7.4
   Note: proteins: MONOMER909-4752, MONOMER909-4751

4. Succinate--CoA ligase (ADP-forming) (SUCOAS_m), EC 6.2.1.5
   Coenzyme A + ATP + Succinate <-> H+ + ADP + Phosphate + Succinyl-CoA  (mitochondrion)
   Genes: F47B10.1 and F23H11.3
   Note: proteins: MONOMER909-4754, F23H11.3

5. RXN909_8_m, EC 1.3.5.1
   Succinate + Ubiquinone-9 -> Fumarate + ubiquinol-9  (mitochondrion)
   Genes: F42A8.2 and F33A8.5 and T07C4.7 and C34B2.7 and C03G5.1
   Evidence: PMID 12853115, 12919672
   Note: proteins: F42A8.2, F33A8.5, T07C4.7, C34B2.7, C03G5.1

6. RXN909_9_m, EC 1.3.5.1
   Succinate + Ubiquinone-8 -> Fumarate + ubiquinol-8  (mitochondrion)
   Genes: F42A8.2 and F33A8.5 and T07C4.7 and C34B2.7 and C03G5.1
   Evidence: PMID 12853115, 12919672
   Note: proteins: F42A8.2, F33A8.5, T07C4.7, C34B2.7, C03G5.1

7. Pyruvate carboxylase (PC_m), EC 6.4.1.1
   Pyruvate + ATP + Bicarbonate -> 2 H+ + ADP + Phosphate + Oxaloacetate  (mitochondrion)
   Genes: D2023.2
   Note: proteins: D2023.2

8. Isocitrate dehydrogenase (NADP+) (ISOCITDEH_RXN_m), EC 1.1.1.42
   Isocitrate + Nicotinamide adenine dinucleotide phosphate -> CO2 + 2-Oxoglutarate + Nicotinamide adenine dinucleotide phosphate - reduced  (mitochondrion)
   Genes: C34F6.8
   Note: proteins: C34F6.8

9. 2-oxoglutarate dehydrogenase complex (AKGDH_m), EC 1.2.1.52, 1.2.4.2, 1.8.1.4
   Coenzyme A + Nicotinamide adenine dinucleotide + 2-Oxoglutarate -> CO2 + Nicotinamide adenine dinucleotide - reduced + Succinyl-CoA  (mitochondrion)
   Genes: ZK836.2 and LLC1.3 and W02F12.5 and T22B11.5
   Note: proteins: ZK836.2, LLC1.3, W02F12.5, T22B11.5

10. Isocitrate dehydrogenase (NADP+) (ISOCITDEH_RXN_c), EC 1.1.1.42
   Nicotinamide adenine dinucleotide phosphate + Isocitrate -> CO2 + Nicotinamide adenine dinucleotide phosphate - reduced + 2-Oxoglutarate  (cytosol)
   Genes: F59B8.2
   Evidence: PMID 19442682, 19293945, 18383023
   Note: proteins: F59B8.2

11. ATP-citrate (pro-S-)-lyase (ACITL_c), EC 2.3.3.8
   ATP + Coenzyme A + Citrate -> ADP + H+ + Phosphate + Oxaloacetate + Acetyl-CoA  (cytosol)
   Genes: (C05G5.4) or (D1005.1) or (D1005.1) or (B0365.1)
   Evidence: PMID 18383023
   Note: proteins: C05G5.4, D1005.1, B0365.1

12. Isocitrate dehydrogenase (NAD+) (ISOCITRATE_DEHYDROGENASE_NAD__RXN_m), EC 1.1.1.41
   Nicotinamide adenine dinucleotide + Isocitrate -> CO2 + Nicotinamide adenine dinucleotide - reduced + 2-Oxoglutarate  (mitochondrion)
   Genes: (C30F12.7) or (F43G9.1) or (F35G12.2) or (C37E2.1)
   Note: proteins: C30F12.7, F43G9.1, F35G12.2, C37E2.1

13. Isocitrate dehydrogenase (NAD+) (ISOCITRATE_DEHYDROGENASE_NAD__RXN_n), EC 1.1.1.41
   Nicotinamide adenine dinucleotide + Isocitrate -> 2-Oxoglutarate + CO2 + Nicotinamide adenine dinucleotide - reduced  (nucleus)
   Genes: F43G9.1
   Note: proteins: F43G9.1

14. Isocitrate dehydrogenase (NAD+) (ISOCITRATE_DEHYDROGENASE_NAD__RXN_c), EC 1.1.1.41
   Nicotinamide adenine dinucleotide + Isocitrate -> Nicotinamide adenine dinucleotide - reduced + CO2 + 2-Oxoglutarate  (cytosol)
   Genes: F43G9.1
   Note: proteins: F43G9.1

Genes: H14A12.2, C05G5.4, C50F7.4, F42A8.2, F33A8.5, T07C4.7, C34B2.7, C03G5.1, F47B10.1, F23H11.3, ZK836.2, LLC1.3, W02F12.5, T22B11.5, D2023.2, C34F6.8, F59B8.2, D1005.1, B0365.1, C30F12.7, F43G9.1, F35G12.2, C37E2.1